Path2Models BMID000000141685: Sulfur metabolism
Organism: Vibrio furnissii (strain DSM 14383 / NCTC 11218)
13 reactions and 23 genes.
The model assigns no subsystems; reactions are grouped by the KEGG pathway of their KEGG reaction, so a group may be only a fragment of its pathway. Arrows are two-way because the pipeline did not curate directions.

reaction | equation | compartment | EC | gene rule | PMID
MNXR30965_i: O3-acetyl-L-serine:hydrogen-sulfide 2-amino-2-carboxyethyltransferase | acetate + L-cysteine zwitterion ⇌ O-acetyl-L-serine zwitterion + hydrogen sulfide | intracellular | 2.5.1.47, 2.5.1.49, 2.5.1.65, 4.2.99.8 | vfu_A01410 or vfu_A02635 or MetaCyc_GHFS_1421_MONOMER or MetaCyc_GHFS_2598_MONOMER | -
MNXR4808_i: acetyl-CoA:L-serine O-acetyltransferase | CoA + O-acetyl-L-serine zwitterion ⇌ acetyl-CoA(4-) + L-serine | intracellular | 2.3.1.30 | vfu_A00616 or MetaCyc_GHFS_620_MONOMER | -
MNXR32737_i: hydrogen-sulfide:NADP+ oxidoreductase | 3 H2O + 3 NADP(+) + hydrogen sulfide ⇌ 3 H(+) + 3 NADPH + HSO(3)(-) | intracellular | 1.8.1.2, 1.8.2.2 | vfu_A03134 or vfu_A03135 or MetaCyc_GHFS_3104_MONOMER or MetaCyc_GHFS_3105_MONOMER | -
MNXR4102_i: adenosine 3',5'-bisphosphate,sulfite:oxidized-thioredoxin oxidoreductase (3'-phosphoadenosine-5'-phosphosulfate -forming) | H(+) + thioredoxin disulfide + adenosine 3',5'-bisphosphate + HSO(3)(-) ⇌ thioredoxin + 3'-phosphoadenosine-5'-phosphosulfate | intracellular | 1.8.4.8 | vfu_A03133 or MetaCyc_GHFS_3103_MONOMER or MetaCyc_GHFS_3105_MONOMER | -
MNXR513_i: ATP:adenylylsulfate 3'-phosphotransferase | H(+) + 3'-phosphoadenosine-5'-phosphosulfate + ADP ⇌ adenosine 5'-phosphosulfate + ATP | intracellular | 2.7.1.25 | vfu_A00705 or vfu_A00522 or MetaCyc_GHFS_707_MONOMER | -
MNXR4764_i: ATP:sulfate adenylyltransferase | H(+) + ATP + sulfate ⇌ diphosphate(3-) + adenosine 5'-phosphosulfate | intracellular | 2.7.7.4 | vfu_A00703 or MetaCyc_GHFS_703_MONOMER or MetaCyc_GHFS_704_MONOMER or MetaCyc_GHFS_705_MONOMER | -
MNXR966_i: 3'-Phospho-5'-adenylyl sulfate 3'-phosphohydrolase | H2O + 3'-phosphoadenosine-5'-phosphosulfate ⇌ adenosine 5'-phosphosulfate + phosphate | intracellular | 3.1.3.7 | vfu_A00522 or vfu_A00705 | -
MNXR4859_i: ADP:sulfate adenylyltransferase | H(+) + sulfate + ADP ⇌ adenosine 5'-phosphosulfate + phosphate | intracellular | 2.7.7.5 | vfu_A00703 | -
MNXR5457_i: Adenylylsulfate sulfohydrolase | H2O + adenosine 5'-phosphosulfate ⇌ 2 H(+) + AMP + sulfate | intracellular | 3.6.2.1 | vfu_A00703 | -
MNXR56739_i: Hydrogen-sulfide:ferredoxin oxidoreductase | 8 H(+) + 3 reduced ferredoxin + HSO(3)(-) ⇌ 3 oxidized ferredoxin + 3 H2O + hydrogen sulfide | intracellular | 1.8.7.1 | vfu_A03134 or vfu_A03135 or MetaCyc_GHFS_3105_MONOMER | -
MNXR56720_i: hydrogen-sulfide:acceptor oxidoreductase | 3 H2O + hydrogen sulfide + an oxidized electron acceptor ⇌ 6 H(+) + AH2 + HSO(3)(-) | intracellular | 1.8.99.1 | vfu_A03134 or vfu_A03135 or MetaCyc_GHFS_3105_MONOMER | -
MNXR1326_i: thiosulfate:cyanide sulfurtranserase | H(+) + hydrogen cyanide + trioxidosulfanidosulfate(1-) ⇌ H(+) + isothiocyanic acid + HSO(3)(-) | intracellular | 2.8.1.1 | MetaCyc_GHFS_3219_MONOMER or MetaCyc_GHFS_482_MONOMER or MetaCyc_GHFS_2024_MONOMER | -
MNXR3051_i: Succinyl-CoA:L-homoserine O-succinyltransferase | CoA + O-succinyl-L-homoserinate(1-) ⇌ L-homoserine zwitterion + succinyl-CoA(5-) | intracellular | 2.3.1.46 | vfu_A02075 | -